Gut microbiome atlas model msp_0488: Benzoate degradation
Organism: Acidaminococcus massiliensis (metagenomic species pangenome msp_0488)
8 reactions.
The model file names no subsystems; reactions are grouped by the subsystem or pathway that their identifiers have in BiGG, VMH, KEGG or MetaCyc, so a group may be only a fragment of its pathway.

- 4-Carboxy-4-hydroxy-2-oxoadipate => Pyruvate + Oxaloacetate in the cytosol. 4-Hydroxy-4-carboxymethyl-2-oxoglutarate pyruvate-lyase (EC 4.1.3.17), no gene assigned.
- 2 Pyruvate => Parapyruvate in the cytosol. 4-Hydroxy-4-methyl-2-oxoglutarate pyruvate-lyase (EC 4.1.3.17), no gene assigned.
- O2 + Catechol => H+ + 2-Hydroxymuconic semialdehyde in the cytosol. Catechol:oxygen 2,3-oxidoreductase(decyclizing) (EC 1.13.11.2), no gene assigned.
- NADPH + H+ + Acetoacetyl-CoA => NADP + (S)-3-Hydroxybutyryl-CoA in the cytosol. (S)-3-Hydroxybutanoyl-CoA:NADP+ oxidoreductase (EC 1.1.1.157), no gene assigned.
- H+ + Glutaconyl-1-CoA => CO2 + Crotonyl-CoA in the cytosol. Glutaconyl-1-CoA carboxy-lyase (EC 4.1.1.70), no gene assigned.
- H+ + 4-Carboxymuconolactone <=> CO2 + 3-oxoadipate-enol-lactone in the cytosol. 4-Carboxymuconolactone carboxy-lyase (EC 4.1.1.44), no gene assigned.
- H2O + 3-oxoadipate-enol-lactone => H+ + 3-Oxoadipate in the cytosol. 4-Carboxymethylbut-3-en-4-olide enol-lactonohydrolase (EC 3.1.1.24), no gene assigned.
- H2O + O2 + 3-Sulfocatechol => 2 H+ + Sulfite + 2-Hydroxymuconate in the cytosol. 2,3-dihydroxybenzenesulfonate 2,3-dioxygenase (EC 1.13.11.2), no gene assigned.